Sulfur metabolism in an organism or community that the file does not name
Subsystem of Pseudomonas_E_qingdaonensis_S29_bc29_testmultiplegenomes (TheMEMOLab/SalmonMicrobialGenomeAtlas_SMGA), a genome-scale metabolic model of an organism or community that the file does not name. It holds 8 reactions and 22 genes.

1. Sulfate adenyltransferase (SADT2), EC 2.7.7.4
   ATP + GTP + H2O + sulfate => 5-adenylyl sulfate(2-) + GDP + phosphate + Diphosphate  (cytosol)
   Genes: Pseudomonas_E_qingdaonensis_S29_bc29__testmultiplegenomes.RAST.CDS.6012 and Pseudomonas_E_qingdaonensis_S29_bc29__testmultiplegenomes.RAST.CDS.6013

2. O3-Acetyl-L-serine acetate-lyase (adding hydrogen sulfide) (SLCYSS), EC 2.5.1.47
   O-Acetyl-L-serine + thiosulfate(2-) <=> Acetate + S-sulfocysteine  (cytosol)
   Genes: Pseudomonas_E_qingdaonensis_S29_bc29__testmultiplegenomes.RAST.CDS.148

3. sulfite reductase (NADPH2) (SULR), EC 1.8.1.2
   3 H2O + Hydrogen sulfide + 3 NADP+ <=> 5 H+ + 3 NADPH + Sulfite  (cytosol)
   Genes: (Pseudomonas_E_qingdaonensis_S29_bc29__testmultiplegenomes.RAST.CDS.1917 or Pseudomonas_E_qingdaonensis_S29_bc29__testmultiplegenomes.RAST.CDS.1175) and Pseudomonas_E_qingdaonensis_S29_bc29__testmultiplegenomes.RAST.CDS.4608

4. Thiosulfate Sulfurtransferase (THSFST)
   hydrogen cyanide + thiosulfate(2-) <=> H+ + Sulfite + thiocyanate  (cytosol)
   Genes: (Pseudomonas_E_qingdaonensis_S29_bc29__testmultiplegenomes.RAST.CDS.5228 or Pseudomonas_E_qingdaonensis_S29_bc29__testmultiplegenomes.RAST.CDS.4203) or Pseudomonas_E_qingdaonensis_S29_bc29__testmultiplegenomes.RAST.CDS.5449

5. Taurine dioxygenase (TAUDO), EC 1.14.11.17
   2-Oxoglutarate + O2 + Taurine => Aminoacetaldehyde + CO2 + H+ + Sulfite + Succinate  (cytosol)
   Genes: Pseudomonas_E_qingdaonensis_S29_bc29__testmultiplegenomes.RAST.CDS.4523 or Pseudomonas_E_qingdaonensis_S29_bc29__testmultiplegenomes.RAST.CDS.4598 or Pseudomonas_E_qingdaonensis_S29_bc29__testmultiplegenomes.RAST.CDS.4522

6. FMN-dependent monooxygenase taurine (TFMO2)
   Reduced FMN + O2 + Taurine => Aminoacetaldehyde + FMN + H2O + H+ + Sulfite  (cytosol)
   Genes: Pseudomonas_E_qingdaonensis_S29_bc29__testmultiplegenomes.RAST.CDS.3665 or Pseudomonas_E_qingdaonensis_S29_bc29__testmultiplegenomes.RAST.CDS.3668 or Pseudomonas_E_qingdaonensis_S29_bc29__testmultiplegenomes.RAST.CDS.1304 or Pseudomonas_E_qingdaonensis_S29_bc29__testmultiplegenomes.RAST.CDS.4513 or Pseudomonas_E_qingdaonensis_S29_bc29__testmultiplegenomes.RAST.CDS.4512 or Pseudomonas_E_qingdaonensis_S29_bc29__testmultiplegenomes.RAST.CDS.4511

7. AMP,sulfite:thioredoxin-disulfide oxidoreductase(adenosine-5-phosphosulfate-forming) (PAAMOR)
   H2O + Phosphoadenosine phosphosulfate + Reduced thioredoxin => AMP + 2 H+ + phosphate + Sulfite + Oxidized thioredoxin  (cytosol)
   Genes: Pseudomonas_E_qingdaonensis_S29_bc29__testmultiplegenomes.RAST.CDS.2502 or Pseudomonas_E_qingdaonensis_S29_bc29__testmultiplegenomes.RAST.CDS.2503

8. Thioredoxin reductase (EC 1.8.1.9) (TRDRr)
   H+ + NADPH + Oxidized thioredoxin <=> NADP+ + Reduced thioredoxin  (cytosol)
   Genes: Pseudomonas_E_qingdaonensis_S29_bc29__testmultiplegenomes.RAST.CDS.3050 or Pseudomonas_E_qingdaonensis_S29_bc29__testmultiplegenomes.RAST.CDS.3757